One subsystem of EMBL GEMs Peptoniphilus obesi ph1, a genome-scale metabolic model of Peptoniphilus obesi ph1: 20 reactions.
The model file names no subsystems; reactions are grouped by the subsystem or pathway that their identifiers have in BiGG, VMH, KEGG or MetaCyc, so a group may be only a fragment of its pathway.

- (R)-Propane-1,2-diol [extracellular space] <=> (R)-Propane-1,2-diol [periplasm]. (R)-Propane-1,2-diol transport via diffusion (extracellular to periplasm), no gene assigned.
- 5-Dehydro-D-gluconate [extracellular space] <=> 5-Dehydro-D-gluconate [periplasm]. 5-Dehydro-D-gluconate transport via diffusion (extracellular to periplasm), no gene assigned.
- Adenine [extracellular space] <=> Adenine [periplasm]. Adenine transport via diffusion (extracellular to periplasm), no gene assigned.
- Agmatine [extracellular space] <=> Agmatine [periplasm]. Agmatine transport via diffusion (extracellular to periplasm), no gene assigned.
- Cadmium [extracellular space] <=> Cadmium [periplasm]. Cadmium (Cd+2) transport via diffusion (extracellular to periplasm), no gene assigned.
- Cu2+ [extracellular space] <=> Cu2+ [periplasm]. Copper (Cu+2) transport via diffusion (extracellular to periplasm), no gene assigned.
- D-Serine [extracellular space] <=> D-Serine [periplasm]. D-serine transport via diffusion (extracellular to periplasm), no gene assigned.
- Sn-Glycero-3-phosphoethanolamine [extracellular space] <=> Sn-Glycero-3-phosphoethanolamine [periplasm]. Glycero-3-phosphoethanolamine transport via diffusion (extracellular to periplasm), no gene assigned.
- H2O [extracellular space] <=> H2O [periplasm]. H2O transport via diffusion (extracellular to periplasm), spontaneous (no gene).
- Hexanoate (n-C6:0) [extracellular space] <=> Hexanoate (n-C6:0) [periplasm]. Hexanoate transport via diffusion (extracellular to periplasm), no gene assigned.
- L-Isoleucine [extracellular space] <=> L-Isoleucine [periplasm]. L-isoleucine transport via diffusion (extracellular to periplasm), no gene assigned.
- L-alanine-L-glutamate [extracellular space] <=> L-alanine-L-glutamate [periplasm]. L-alanyl-L-glutamate transport via diffusion (extracellular to periplasm), no gene assigned.
- Magnesium [extracellular space] <=> Magnesium [periplasm]. Magnesium (Mg+2) transport via diffusion (extracellular to periplasm), no gene assigned.
- Mn2+ [extracellular space] <=> Mn2+ [periplasm]. Manganese (Mn+2) transport via diffusion (extracellular to periplasm), no gene assigned.
- Ammonium [extracellular space] <=> Ammonium [periplasm]. Ammonia transport via diffusion (extracellular to periplasm), spontaneous (no gene).
- Ornithine [extracellular space] <=> Ornithine [periplasm]. Ornithine transport via diffusion (extracellular to periplasm), no gene assigned.
- Phosphate [extracellular space] <=> Phosphate [periplasm]. Phosphate transport via diffusion (extracellular to periplasm), no gene assigned.
- D-Ribose [extracellular space] <=> D-Ribose [periplasm]. Ribose transport via diffusion (extracellular to periplasm), no gene assigned.
- L-Valine [extracellular space] <=> L-Valine [periplasm]. L-valine transport via diffusion (extracellular to periplasm), no gene assigned.
- Zinc [extracellular space] <=> Zinc [periplasm]. Zinc (Zn+2) transport via diffusion (extracellular to periplasm), no gene assigned.

Subsystem: Transport, Outer Membrane Porin